One subsystem of iPP668 (opencobra/m_model_collection), a genome-scale metabolic model of an organism or community that the file does not name: 12 reactions.
The model file names no subsystems; reactions are grouped by the subsystem or pathway that their identifiers have in BiGG, VMH, KEGG or MetaCyc, so a group may be only a fragment of its pathway.

1. G6PDH2
   g6p + nadp -> nadph + h + 6pgl  (cytoplasm)

2. 6-phosphogluconolactonase, EC 3.1.1.31
   h2o + 6pgl -> h + 6pgc  (cytoplasm)

3. Phosphogluconate dehydrogenase, EC 1.1.1.351, 1.1.1.44
   nadp + 6pgc -> co2 + nadph + ru5p-D  (cytoplasm)

4. Ribulose 5-phosphate 3-epimerase, EC 5.1.3.1
   ru5p-D <-> xu5p-D  (cytoplasm)

5. Transketolase, EC 2.2.1.1
   r5p + xu5p-D <-> s7p + g3p  (cytoplasm)

6. Transaldolase, EC 2.2.1.2
   s7p + g3p <-> e4p + f6p  (cytoplasm)

7. Sedoheptulose 1,7-bisphosphate D-glyceraldehyde-3-phosphate-lyase, EC 4.1.2, 4.1.2.13
   s17bp <-> e4p + dhap  (cytoplasm)

8. Transketolase, EC 2.2.1.1
   e4p + xu5p-D <-> f6p + g3p  (cytoplasm)

9. Phosphofructokinase (s7p), EC 2.7.1, 2.7.1.11
   atp + s7p -> s17bp + h + adp  (cytoplasm)

10. Ribose-5-phosphate isomerase, EC 5.3.1.6
   r5p <-> ru5p-D  (cytoplasm)

11. Glucose 6 phosphate dehydrogenase  endoplasmic reticulum, EC 1.1.1.363, 1.1.1.49
   g6p + nadp -> h + nadph + 6pgl  (endoplasmic reticulum)

12. Glucose 6 phosphate isomerase, EC 5.1.3.15, 5.3.1.9
   g6p <-> g6p-B  (cytoplasm)

Subsystem: Pentose phosphate pathway